One subsystem of 1262742.0 (lanl/friendlyNets), a genome-scale metabolic model of Bacteroides sp. CAG:545: 6 reactions and 7 genes.
The model file names no subsystems; reactions are grouped by the subsystem or pathway that their identifiers have in BiGG, VMH, KEGG or MetaCyc, so a group may be only a fragment of its pathway.

1. L-histidine ammonia-lyase (urocanate-forming), EC 4.3.1.3
   L-Histidine -> Urocanate + NH3  (cytosol)
   Genes: CCZ43172.1

2. 4,5-Dihydro-4-oxo-5-imidazolepropanoate hydro-lyase, EC 4.2.1.49
   H+ + 4-Imidazolone-5-propanoate <-> H2O + Urocanate  (cytosol)
   Genes: CCZ43171.1 or CCZ43170.1

3. L-Histidinol-phosphate phosphohydrolase, EC 3.1.3.15
   L-histidinol-phosphate + H2O -> L-Histidinol + Phosphate  (cytosol)
   Genes: CCZ44575.1

4. 4-imidazolone-5-propanoate amidohydrolase, EC 3.5.2.7
   4-Imidazolone-5-propanoate + H2O + H+ -> N-Formimino-L-glutamate  (cytosol)
   Genes: CCZ43173.1

5. 5-Formiminotetrahydrofolate:L-glutamate N-formiminotransferase, EC 2.1.2.5
   L-Glutamate + 5-Formiminotetrahydrofolate <-> Tetrahydrofolate + N-Formimino-L-glutamate  (cytosol)
   Genes: CCZ43169.1 or CCZ43169.1

6. Imidazole acetaldehyde:NAD+ oxidoreductase, EC 1.2.1.3
   Imidazole acetaldehyde + H2O + NAD -> 4-Imidazoleacetate + NADH + 2 H+  (cytosol)
   Genes: CCZ43530.1

Genes: CCZ43172.1, CCZ44575.1, CCZ43173.1, CCZ43530.1, CCZ43171.1, CCZ43170.1, CCZ43169.1

Subsystem: Histidine metabolism